De Novo Triacylglycerol Biosynthesis TG(15:0/24:0/14:1(9Z)) (PW133982)

Organism: Mus musculus
Category: Metabolic
Propagated by homology from PW017956

Description
A triglyceride (TG, triacylglycerol, TAG, or triacylglyceride) is an ester derived from glycerol and three fatty acids. Triglycerides are the main constituents of body fat in humans and other animals, as well as vegetable fat. They are also present in the blood to enable the bidirectional transference of adipose fat and blood glucose from the liver, and are a major component of human skin oils. (Wikipedia) De novo biosynthesis of triglycerides is also known as the phosphatidic acid pathway, and it is mainly associated with the liver and adipose tissue. All membrane-localized enzymes are coloured dark green in the image. First, dihydroxyacetone phosphate (or glycerone phosphate) from glycolysis is used by the cytosolic enzyme glycerol-3-phosphate dehydrogenase [NAD(+)] to synthesize sn-glycerol 3-phosphate. Second, the mitochondrial outer membrane enzyme glycerol-3-phosphate acyltransferase esterifies an acyl-group to the sn-1 position of sn-glycerol 3-phosphate to form 1-acyl-sn-glycerol 3-phosphate (lysophosphatidic acid or LPA). The next three steps are localized to the endoplasmic reticulum membrane. The enzyme 1-acyl-sn-glycerol-3-phosphate acyltransferase converts LPA into phosphatidic acid (1,2-diacyl-sn-glycerol 3-phosphate) by esterifying an acyl-group to the sn-2 position of the glycerol backbone. Next, magnesium-dependent phosphatidate phosphatase catalyzes the conversion of phosphatidic acid into diacylglycerol. Last, the enzyme diacylglycerol O-acyltransferase synthesizes triacylglycerol from diacylglycerol and a fatty acyl-CoA.

Reactions among these elements
1. Dihydroxyacetone phosphate + NADH => Glycerol 3-phosphate + NAD; catalysed by Glycerol-3-phosphate dehydrogenase [NAD(+)], cytoplasmic (Gpd1)
2. Pentadecanoyl-CoA + Glycerol 3-phosphate => Coenzyme A + LysoPA(15:0/0:0); catalysed by Glycerol-3-phosphate acyltransferase (Gpam), glycerol-3-phosphate acyltransferase
3. LysoPA(15:0/0:0) + Tetracosanoyl-CoA   => Coenzyme A + PA(15:0/24:0); catalysed by 1-Acyl-sn-glycerol-3-phosphate acyltransferase (Agpat2)
4. PA(15:0/24:0) + Water => DG(15:0/24:0/0:0) + Phosphate; catalysed by Phosphatidate phosphatase (Lpin1)
5. DG(15:0/24:0/0:0) + Myristoleoyl-CoA => TG(15:0/24:0/14:1(9Z)) + Coenzyme A; catalysed by Diacylglycerol O-acyltransferase

Proteins
Glycerol-3-phosphate dehydrogenase [NAD(+)], cytoplasmic (Gpd1, P13707)

Metabolites
Coenzyme A; DG(15:0/24:0/0:0); Dihydroxyacetone phosphate; Glycerol 3-phosphate; Hydrogen Ion; LysoPA(15:0/0:0); Myristoleoyl-CoA; NAD; NADH; PA(15:0/24:0); Pentadecanoyl-CoA; Phosphate; Tetracosanoyl-CoA  ; TG(15:0/24:0/14:1(9Z)); Water